Cardiolipin Biosynthesis CL(10:0/a-17:0/18:2(9Z,11Z)/i-22:0) (SMP0179924)

Organism: Homo sapiens
Category: Metabolic

Summary:
Cardiolipin (CL) is an important component of the inner mitochondrial membrane where it constitutes about 20% of the total lipid composition. It is essential for the optimal function of numerous enzymes that are involved in mitochondrial energy metabolism (Wikipedia). Cardiolipin biosynthesis occurs mainly in the mitochondria, but there also exists an alternative synthesis route for CDP-diacylglycerol that takes place in the endoplasmic reticulum. This second route may supplement this pathway. All membrane-localized enzymes are coloured dark green in the image. First, dihydroxyacetone phosphate (or glycerone phosphate) from glycolysis is used by the cytosolic enzyme glycerol-3-phosphate dehydrogenase [NAD(+)] to synthesize sn-glycerol 3-phosphate. Second, the mitochondrial outer membrane enzyme glycerol-3-phosphate acyltransferase esterifies an acyl-group to the sn-1 position of sn-glycerol 3-phosphate to form 1-acyl-sn-glycerol 3-phosphate (lysophosphatidic acid or LPA). Third, the enzyme 1-acyl-sn-glycerol-3-phosphate acyltransferase converts LPA into phosphatidic acid (PA or 1,2-diacyl-sn-glycerol 3-phosphate) by esterifying an acyl-group to the sn-2 position of the glycerol backbone. PA is then transferred to the inner mitochondrial membrane to continue cardiolipin synthesis. Fourth, magnesium-dependent phosphatidate cytidylyltransferase catalyzes the conversion of PA into CDP-diacylglycerol. Fifth, CDP-diacylglycerol--glycerol-3-phosphate 3-phosphatidyltransferase synthesizes phosphatidylglycerophosphate (PGP). Sixth, phosphatidylglycerophosphatase and protein-tyrosine phosphatase dephosphorylates PGP to form phosphatidylglycerol (PG). Last, cardiolipin synthase catalyzes the synthesis of cardiolipin by transferring a phosphatidyl group from a second CDP-diacylglycerol to PG. It requires a divalent metal cation cofactor.

Proteins:
Glycerol-3-phosphate dehydrogenase [NAD(+)], cytoplasmic (GPD1, P21695); 1-Acyl-sn-glycerol-3-phosphate acyltransferase epsilon (AGPAT5, Q9NUQ2); Phosphatidate cytidylyltransferase 2 (CDS2, O95674); CDP-diacylglycerol--glycerol-3-phosphate 3-phosphatidyltransferase, mitochondrial (PGS1, Q32NB8); Phosphatidylglycerophosphatase and protein-tyrosine phosphatase 1 (PTPMT1, Q8WUK0); Cardiolipin synthase (CRLS1, Q9UJA2); Glycerol-3-phosphate acyltransferase

Genes in the diagram:
GPAM

Metabolites:
Anteisoheptadecanoyl-CoA; CDP-DG(18:2(9Z,11Z)/i-22:0); Coenzyme A; Cytidine monophosphate; Cytidine triphosphate; Decanoyl-CoA; Dihydroxyacetone phosphate; Glycerol 3-phosphate; Hydrogen Ion; LysoPA(10:0/0:0); NAD; NADH; PA(10:0/a-17:0); PG(16:0/16:0); Phosphate; Pyrophosphate; Water

Reactions among these elements:
1. Dihydroxyacetone phosphate + NADH => Glycerol 3-phosphate + NAD; enzyme: Glycerol-3-phosphate dehydrogenase [NAD(+)], cytoplasmic (GPD1)
2. Decanoyl-CoA + Glycerol 3-phosphate => Coenzyme A + LysoPA(10:0/0:0); enzyme: Glycerol-3-phosphate acyltransferase (GPAM), glycerol-3-phosphate acyltransferase
3. LysoPA(10:0/0:0) + Anteisoheptadecanoyl-CoA => Coenzyme A + PA(10:0/a-17:0); enzyme: 1-Acyl-sn-glycerol-3-phosphate acyltransferase epsilon

References:
PMID 16678169, PMID 21173190, PMID 22409430, PMID 18238778, PMID 24549054, PMID 7772607, PMID 14702039, PMID 17974005